One subsystem of Model Exported from COBRA Toolbox (duartetorreserick/Genome-scale_metabolic_reconstruction), a genome-scale metabolic model of an organism or community that the file does not name: 3 reactions and 3 genes.
The model file names no subsystems; reactions are grouped by the subsystem or pathway that their identifiers have in BiGG, VMH, KEGG or MetaCyc, so a group may be only a fragment of its pathway.

reaction | equation | compartment | EC | gene rule | PMID
carbamate hydro-lyase | 2 H+ + carbamate -> CO2 + ammonium | cytosol | - | - | -
ATP:carbamate phosphotransferase | ATP + carbamate <-> ADP + carbamoyl phosphate | cytosol | - | G_PHVUL.009G147600 [PHVUL.009G147600] or G_PHVUL.005G137400 [PHVUL.005G137400] | -
Carbamoyl-phosphate:L-ornithine carbamoyltransferase | L-ornithine + carbamoyl phosphate <-> H+ + phosphate + L-citrulline | cytosol | 2.1.3.3 | G_PHVUL.009G059600 [PHVUL.009G059600] | -

Genes: G_PHVUL.009G059600, G_PHVUL.009G147600, G_PHVUL.005G137400

Subsystem: L-arginine degradation V (arginine deiminase pathway)